One subsystem of AGORA2 Escherichia coli KTE178, a genome-scale metabolic model of Escherichia coli KTE178, version 2.01: 28 reactions and 30 genes.

- 2 isobutyryl-CoA(4-) + O2 → 2 2-Methylprop-2-enoyl-CoA + 2 H2O in the cytosol. acyl-CoA dehydrogenase (Isobutiryl-CoA) (EC 1.3.8.1), encoded by A137_RS20845.
- (R)-2,3-Dihydroxy-3-methylbutanoate → 3-methyl-2-oxobutanoate + H2O in the cytosol. dihydroxy-acid dehydratase (2,3-dihydroxy-3-methylbutanoate) (EC 4.2.1.9), encoded by 1181726.3.4792.peg.
- 3-Carboxy-3-hydroxy-4-methylpentanoate + CoA + H+ ⇌ 3-methyl-2-oxobutanoate + Acetyl-CoA + H2O in the cytosol. 3-methyl-2-oxobutanoate synthase (EC 2.3.3.13, 4.1.3.12), encoded by 1181726.3.620.peg.
- 2-Oxoglutarate + L-valine ⇌ 3-methyl-2-oxobutanoate + L-glutamate in the cytosol. Valine Transaminase (EC 2.6.1.42, 2.6.1.6), encoded by 1181726.3.4791_18.peg.
- Pyruvate + L-valine ⇌ 3-methyl-2-oxobutanoate + L-alanine in the cytosol. Valine-pyruvate aminotransferase, reversible (EC 2.6.1.66), encoded by 1181726.3.4589.peg.
- 2-Oxoglutarate + L-isoleucine ⇌ 3-methyl-2-oxopentanoate + L-glutamate in the cytosol. Isoleucine Transaminase (EC 2.6.1.42), encoded by 1181726.3.4791_18.peg.
- 3-methyl-2-oxopentanoate + CoA + NAD+ → 2-methylbutanoyl-CoA(4-) + CO2 + NADH in the cytosol. 2-oxoisovalerate dehydrogenase (acylating; 3-methyl-2-oxopentanoate) (EC 1.2.1.25), no gene assigned.
- 2 2-methylbutanoyl-CoA(4-) + O2 → 2 2-methylcrotonoyl-CoA(4-) + 2 H2O in the cytosol. (S)-2-methylbutanoyl-CoA:oxygen 2,3-oxidoreductase (EC 1.3.8.1), encoded by A137_RS20845.
- 2-Oxoglutarate + L-leucine ⇌ 4-methyl-2-oxopentanoate + L-glutamate in the cytosol. Leucine Transaminase (EC 2.6.1.42, 2.6.1.6, 2.6.1.67), encoded by 1181726.3.4791_18.peg.
- 4-methyl-2-oxopentanoate + CoA + NAD+ ⇌ CO2 + Isovaleryl-CoA + NADH in the cytosol. 2-oxoisovalerate dehydrogenase (acylating; 4-methyl-2-oxopentaoate) (EC 1.2.1.25), no gene assigned.
- 3-hydroxy-2-methylpropanoate + NAD+ → 2-methyl-3-oxopropanoate + H+ + NADH in the cytosol. 3 hydroxyisobutyrate dehydrogenase (EC 1.1.1.31), encoded by A137_RS01535 or A137_RS09430.
- D-erythro-3-Methylmalate + NAD+ → 2-Oxobutanoate + CO2 + NADH in the cytosol. (2R,3S)-3-methylmalate:NAD+ oxidoreductase, encoded by 1181726.3.619.peg.
- 2-Oxobutanoate + Hydroxy ethyl Thiamin diphosphate ⇌ (S)-2-Aceto-2-hydroxybutanoate + Thiamine diphosphate in the cytosol. (S)-2-Aceto-2-hydroxybutanoate pyruvate-lyase (carboxylating) (EC 2.2.1.6), encoded by 1181726.3.3903_7.peg or 1181726.3.4700_7.peg or 1181726.3.4701_6.peg or 1181726.3.4789_6.peg or 1181726.3.4790_7.peg or 1181726.3.624_6.peg or 1181726.3.625_7.peg.
- (S)-2-Aceto-2-hydroxybutanoate ⇌ (R)-3-Hydroxy-3-methyl-2-oxopentanoate in the cytosol. (S)-2-Aceto-2-hydroxybutanoate isomerase (EC 1.1.1.86, 5.4.99.3), encoded by A137_RS01985.
- (R)-2,3-Dihydroxy-3-methylpentanoate + NADP+ ⇌ (R)-3-Hydroxy-3-methyl-2-oxopentanoate + H+ + NADPH in the cytosol. (R)-2,3-Dihydroxy-3-methylpentanoate:NADP+ oxidoreductase (EC 1.1.1.86), encoded by A137_RS01985.
- (S)-2-Aceto-2-hydroxybutanoate + H+ + NADPH ⇌ (R)-2,3-Dihydroxy-3-methylpentanoate + NADP+ in the cytosol. ketol-acid reductoisomerase (2-Acetolactate) (EC 1.1.1.86), encoded by 1181726.3.4795.peg.
- (R)-2,3-Dihydroxy-3-methylpentanoate → 3-methyl-2-oxopentanoate + H2O in the cytosol. Dihydroxy-acid dehydratase (2,3-dihydroxy-3-methylpentanoate) (EC 4.2.1.9), encoded by 1181726.3.4792.peg.
- H+ + Pyruvate + Thiamine diphosphate → CO2 + Hydroxy ethyl Thiamin diphosphate in the cytosol. pyruvatethiamin diphosphate acetaldehydetransferase (EC 2.2.1.6), encoded by ((A137_RS02015 or A137_RS02460 or A137_RS21555) and (A137_RS0126020 or A137_RS02010 or A137_RS02465 or A137_RS21550)) or A137_RS21365.
- (S)-2-Acetolactate + Thiamine diphosphate ⇌ Hydroxy ethyl Thiamin diphosphate + Pyruvate in the cytosol. 2-Acetolactate pyruvate-lyase (carboxylating) (EC 2.2.1.6), encoded by 1181726.3.3903_7.peg or 1181726.3.4700_7.peg or 1181726.3.4701_6.peg or 1181726.3.4789_6.peg or 1181726.3.4790_7.peg or 1181726.3.624_6.peg or 1181726.3.625_7.peg.
- S-Acetyldihydrolipoamide + Thiamine diphosphate → Hydroxy ethyl Thiamin diphosphate + lipoamide in the cytosol. Lipoamide synthase (EC 1.2.4.1), encoded by A137_RS21365.
- 3-Carboxy-2-hydroxy-4-methylpentanoate + NAD+ ⇌ 3-Carboxy-4-methyl-2-oxopentanoate + H+ + NADH in the cytosol. 3-isopropylmalate dehydrogenase (EC 1.1.1.85), encoded by 1181726.3.619.peg.
- 3-Carboxy-4-methyl-2-oxopentanoate + H+ → 4-methyl-2-oxopentanoate + CO2 in the cytosol. 2-Oxo-4-methyl-3-carboxypentanoate decarboxylation (EC 1.1.1.85), no gene assigned.
- 3-Carboxy-2-hydroxy-4-methylpentanoate ⇌ 2-Isopropylmaleate + H2O in the cytosol. 3-isopropylmalate dehydratase (EC 4.2.1.33), encoded by 1181726.3.617_16.peg or 1181726.3.618_15.peg.
- 2-Isopropylmaleate + H2O ⇌ 3-Carboxy-3-hydroxy-4-methylpentanoate in the cytosol. 2-isopropylmalate hydratase (EC 4.2.1.33), encoded by 1181726.3.617_16.peg or 1181726.3.618_15.peg.
- (R)-2,3-Dihydroxy-3-methylbutanoate + NADP+ ⇌ (S)-2-Acetolactate + H+ + NADPH in the cytosol. ketol-acid reductoisomerase (2,3-dihydroxy-3-methylbutanoate) (EC 1.1.1.86), encoded by 1181726.3.4795.peg.
- (S)-2-Acetolactate ⇌ 2-Oxo-3-hydroxyisovalerate in the cytosol. (S)-2-Acetolactate isomerase (EC 5.4.99.3, 1.1.1.86), encoded by 1181726.3.4795.peg.
- (R)-2,3-Dihydroxy-3-methylbutanoate + NADP+ ⇌ 2-Oxo-3-hydroxyisovalerate + H+ + NADPH in the cytosol. ketol-acid reductoisomerase (2,3-dihydroxy-3-methylbutanoate) (EC 1.1.1.86), encoded by 1181726.3.4795.peg.
- 2-methylacetoacetyl-CoA(4-) + CoA → Acetyl-CoA + Propanoyl-CoA in the cytosol. 2-Methylacetyl-CoA thiolase (EC 2.3.1.16), encoded by A137_RS09980 or A137_RS09425 or A137_RS01540.

Genes: A137_RS01985, 1181726.3.620.peg, 1181726.3.3903_7.peg, 1181726.3.4700_7.peg, 1181726.3.4701_6.peg, 1181726.3.4789_6.peg, 1181726.3.4790_7.peg, 1181726.3.624_6.peg, 1181726.3.625_7.peg, A137_RS02015, A137_RS02460, A137_RS21555, A137_RS0126020, A137_RS02010, A137_RS02465, A137_RS21550, A137_RS21365, A137_RS20845, 1181726.3.4795.peg, 1181726.3.4792.peg, A137_RS01535, A137_RS09430, 1181726.3.4791_18.peg, 1181726.3.619.peg, 1181726.3.617_16.peg, 1181726.3.618_15.peg, A137_RS09980, A137_RS09425, A137_RS01540, 1181726.3.4589.peg

Subsystem: Valine, leucine, and isoleucine metabolism